A KEGG organism pathway
Organism: Corynebacterium pseudotuberculosis P54B96 (Prokaryotes > Bacteria > Actinomycetota > Corynebacterium)
Projected from a reference pathway through KEGG orthologs, so not all of it need apply to this organism.

Reaction sequence 1
(1) Phosphoenolpyruvate + D-Erythrose 4-phosphate => 2-Dehydro-3-deoxy-D-arabino-heptonate 7-phosphate. Phosphoenolpyruvate + D-Erythrose 4-phosphate + H2O <=> 2-Dehydro-3-deoxy-D-arabino-heptonate 7-phosphate + Orthophosphate (R01826, EC 2.5.1.54). Catalysed by 3-deoxy-7-phosphoheptulonate synthase: aroG (CpP54B96_1434).
(2) 2-Dehydro-3-deoxy-D-arabino-heptonate 7-phosphate => 3-Dehydroquinate. 2-Dehydro-3-deoxy-D-arabino-heptonate 7-phosphate <=> 3-Dehydroquinate + Orthophosphate (R03083, EC 4.2.3.4). Catalysed by 3-dehydroquinate synthase: aroB (CpP54B96_1160).
(3) 3-Dehydroquinate <=> 3-Dehydroshikimate. 3-Dehydroquinate <=> 3-Dehydroshikimate + H2O (R03084, EC 4.2.1.10). Catalysed by 3-dehydroquinate dehydratase II: aroQ (CpP54B96_1159).
(4) 3-Dehydroshikimate <=> Shikimate. Shikimate + NADP+ <=> 3-Dehydroshikimate + NADPH + H+ (R02413, EC 1.1.1.25). Catalysed by shikimate dehydrogenase: aroE (CpP54B96_0812).
(5) Shikimate => Shikimate 3-phosphate. ATP + Shikimate <=> ADP + Shikimate 3-phosphate (R02412, EC 2.7.1.71). Catalysed by shikimate kinase: aroK (CpP54B96_1161).
(6) Shikimate 3-phosphate <=> 5-O-(1-Carboxyvinyl)-3-phosphoshikimate. Phosphoenolpyruvate + Shikimate 3-phosphate <=> Orthophosphate + 5-O-(1-Carboxyvinyl)-3-phosphoshikimate (R03460, EC 2.5.1.19). Catalysed by 3-phosphoshikimate 1-carboxyvinyltransferase: aroA (CpP54B96_0534).
(7) 5-O-(1-Carboxyvinyl)-3-phosphoshikimate => Chorismate. 5-O-(1-Carboxyvinyl)-3-phosphoshikimate <=> Chorismate + Orthophosphate (R01714, EC 4.2.3.5). Catalysed by chorismate synthase: aroC (CpP54B96_1162).

Reaction sequence 2
(1) Chorismate => Anthranilate. Chorismate + Ammonia <=> Anthranilate + Pyruvate + H2O (R00985, EC 4.1.3.27). Catalysed by anthranilate synthase component I: trpE (CpP54B96_2117); anthranilate synthase component II: trpG (CpP54B96_2118). Alternatively: Chorismate + L-Glutamine <=> Anthranilate + Pyruvate + L-Glutamate (R00986, EC 4.1.3.27). Catalysed by anthranilate synthase component I: trpE; anthranilate synthase component II: trpG.
(2) Anthranilate <=> N-(5-Phospho-D-ribosyl)anthranilate. N-(5-Phospho-D-ribosyl)anthranilate + Diphosphate <=> Anthranilate + 5-Phospho-alpha-D-ribose 1-diphosphate (R01073, EC 2.4.2.18). Catalysed by anthranilate phosphoribosyltransferase: trpD (CpP54B96_2119).
(3) N-(5-Phospho-D-ribosyl)anthranilate <=> 1-(2-Carboxyphenylamino)-1-deoxy-D-ribulose 5-phosphate (R03509, EC 5.3.1.24). Catalysed by indole-3-glycerol phosphate synthase / phosphoribosylanthranilate isomerase: trpC (CpP54B96_2120); phosphoribosyl isomerase A: hisA (CpP54B96_1376).
(4) 1-(2-Carboxyphenylamino)-1-deoxy-D-ribulose 5-phosphate <=> Indoleglycerol phosphate. 1-(2-Carboxyphenylamino)-1-deoxy-D-ribulose 5-phosphate <=> Indoleglycerol phosphate + CO2 + H2O (R03508, EC 4.1.1.48). Catalysed by indole-3-glycerol phosphate synthase: trpC2 (CpP54B96_1371); indole-3-glycerol phosphate synthase / phosphoribosylanthranilate isomerase: trpC.
(5) Indoleglycerol phosphate <=> L-Tryptophan. L-Serine + Indoleglycerol phosphate <=> L-Tryptophan + D-Glyceraldehyde 3-phosphate + H2O (R02722, EC 4.2.1.20). Catalysed by tryptophan synthase alpha chain: trpA (CpP54B96_2122); tryptophan synthase beta chain: trpB (CpP54B96_2121).

Reaction sequence 3
(1) Chorismate <=> Prephenate (R01715, EC 5.4.99.5). Catalysed by chorismate mutase: csm (CpP54B96_0652).
(2) Prephenate => Phenylpyruvate. Prephenate <=> Phenylpyruvate + H2O + CO2 (R01373, EC 4.2.1.51). Catalysed by prephenate dehydratase: pheA (CpP54B96_2011).
(3) Phenylpyruvate <=> L-Phenylalanine. L-Phenylalanine + 2-Oxoglutarate <=> Phenylpyruvate + L-Glutamate (R00694, EC 2.6.1.9). Catalysed by histidinol-phosphate aminotransferase: cobC (CpP54B96_1519), pat (CpP54B96_0126), hisC (CpP54B96_1381).

Reaction sequence 4
(1) Chorismate <=> Prephenate. Reaction R01715 (csm), as in step 1 of reaction sequence 3.
(2) Prephenate <=> 3-(4-Hydroxyphenyl)pyruvate. Prephenate + NAD+ <=> 3-(4-Hydroxyphenyl)pyruvate + CO2 + NADH + H+ (R01728, EC 1.3.1.12). Catalysed by prephenate dehydrogenase: tyrA (CpP54B96_0136).
(3) 3-(4-Hydroxyphenyl)pyruvate <=> L-Tyrosine. L-Tyrosine + 2-Oxoglutarate <=> 3-(4-Hydroxyphenyl)pyruvate + L-Glutamate (R00734, EC 2.6.1.9). Catalysed by histidinol-phosphate aminotransferase: cobC, pat, hisC.

Further reactions
- L-Arogenate => L-Phenylalanine. L-Arogenate <=> L-Phenylalanine + H2O + CO2 (R00691, EC 4.2.1.51). Catalysed by prephenate dehydratase: pheA.
- Indoleglycerol phosphate <=> Indole. Indoleglycerol phosphate <=> Indole + D-Glyceraldehyde 3-phosphate (R02340, EC 4.2.1.20). Catalysed by tryptophan synthase alpha chain: trpA; tryptophan synthase beta chain: trpB.
- Indole => L-Tryptophan. L-Serine + Indole <=> L-Tryptophan + H2O (R00674, EC 4.2.1.20). Catalysed by tryptophan synthase alpha chain: trpA; tryptophan synthase beta chain: trpB.

The pathway described above: Phenylalanine, tyrosine and tryptophan biosynthesis - Corynebacterium pseudotuberculosis P54B96
KEGG pathway cpp00400
Class: Metabolism > Amino acid metabolism

Modules complete in this genome
- Shikimate pathway, phosphoenolpyruvate + erythrose-4P => chorismate (M00022)
- Tryptophan biosynthesis, chorismate => tryptophan (M00023)
